A KEGG organism pathway
Organism: Enterobacter cloacae subsp. dissolvens SDM (Prokaryotes > Bacteria > Enterobacteria > Enterobacter)
Genes are placed on KEGG's reference pathway by orthology. The organism may not use every step.
Only part of this genome's gene assignments is listed here.

Genes
cysE (A3UG_00835): serine acetyltransferase [K00640; EC 2.3.1.30]
A3UG_22220: undecaprenyl-phosphate alpha-N-acetylglucosaminyl 1-phosphate transferase [K02851; EC 2.7.8.33, 2.7.8.35]
A3UG_22175: putative UDP-N-acetyl-D-mannosaminuronic acid transferase [K02852; EC 2.4.1.180]
A3UG_15155: putative UDP-glucose lipid carrier transferase [K03606; EC 2.7.8.31]
hmsS (A3UG_19110): biofilm PGA synthesis protein PgaD [K11937]
A3UG_15205: putative glycosyl transferase [K13684; EC 2.4.-.-]
A3UG_15090: exopolysaccharide production protein ExoZ [K16568]
A3UG_15145: colanic acid biosynthesis protein [K16710]

This pathway is Exopolysaccharide biosynthesis - Enterobacter cloacae subsp. dissolvens SDM.
KEGG pathway enl00543
Class: Metabolism > Glycan biosynthesis and metabolism
